AGORA 1.03 Flavonifractor plautii ATCC 29863: Fatty acid oxidation
Organism: Flavonifractor plautii ATCC 29863
9 reactions and 10 genes.

reaction | equation | compartment | EC | gene rule | PMID
acetyl-CoA C-acyltransferase (butanoyl-CoA) (r) | Acetyl-CoA + Butanoyl-CoA <-> 3-Oxohexanoyl-CoA + CoA | cytosol | 2.3.1.16, 2.3.1.9 | (g.26645.CDS.879 or g.26645.CDS.3694 or g.26645.CDS.342 or g.26645.CDS.36 or g.26645.CDS.2317 or g.26645.CDS.2310) or (g.26645.CDS.3694 or g.26645.CDS.342 or g.26645.CDS.36 or g.26645.CDS.879 or g.26645.CDS.2310 or g.26645.CDS.2317) | -
acetyl-CoA C-acyltransferase (hexanoyl-CoA) (r) | Acetyl-CoA + Hexanoyl-CoA (n-C6:0CoA) <-> 3-Oxooctanoyl-CoA + CoA | cytosol | 2.3.1.9 | g.26645.CDS.879 or g.26645.CDS.342 or g.26645.CDS.3694 or g.26645.CDS.36 or g.26645.CDS.2317 or g.26645.CDS.2310 | -
acetyl-CoA C-acyltransferase (octanoyl-CoA) (r) | Acetyl-CoA + Octanoyl-CoA (n-C8:0CoA) <-> 3-Oxodecanoyl-CoA + CoA | cytosol | 2.3.1.16, 2.3.1.9 | g.26645.CDS.2317 or g.26645.CDS.2310 or g.26645.CDS.879 or g.26645.CDS.36 or g.26645.CDS.3694 or g.26645.CDS.342 | -
acetyl-CoA C-acyltransferase (decanoyl-CoA) (r) | Acetyl-CoA + Decanoyl-CoA (n-C10:0CoA) <-> 3-Oxododecanoyl-CoA + CoA | cytosol | 2.3.1.9 | g.26645.CDS.879 or g.26645.CDS.36 or g.26645.CDS.342 or g.26645.CDS.3694 or g.26645.CDS.2317 or g.26645.CDS.2310 | -
acetyl-CoA C-acyltransferase (dodecanoyl-CoA) (r) | Acetyl-CoA + Dodecanoyl-CoA (n-C12:0CoA) <-> 3-Oxotetradecanoyl-CoA + CoA | cytosol | 2.3.1.16, 2.3.1.9 | g.26645.CDS.2310 or g.26645.CDS.2317 or g.26645.CDS.3694 or g.26645.CDS.342 or g.26645.CDS.36 or g.26645.CDS.879 | -
acetyl-CoA C-acyltransferase (tetradecanoyl-CoA) (r) | Acetyl-CoA + Tetradecanoyl-CoA (n-C14:0CoA) <-> 3-oxopalmitoyl-CoA(4-) + CoA | cytosol | 2.3.1.155, 2.3.1.16, 2.3.1.9 | g.26645.CDS.879 or g.26645.CDS.36 or g.26645.CDS.342 or g.26645.CDS.3694 or g.26645.CDS.2317 or g.26645.CDS.2310 | -
Acetyl Coenzyme A Carboxylase | Acetyl-CoA + ATP + Bicarbonate -> ADP + H+ + Malonyl-CoA + phosphate | cytosol | 6.4.1.2 | g.26645.CDS.1095 | -
Malonyl Coenzyme A-Acp Transacylase | acyl carrier protein + Malonyl-CoA <-> CoA + Malonyl-[acyl-carrier protein] | cytosol | 2.3.1.-, 2.3.1.0, 2.3.1.39 | g.26645.CDS.421 | -
Acetyl Coenzyme A Acp Transacylase | acyl carrier protein + Acetyl-CoA <-> Acetyl-ACP + CoA | cytosol | 2.3.1.-, 2.3.1.179, 2.3.1.180 | g.26645.CDS.553 and g.26645.CDS.356 | -